One subsystem of Generated by homology with MetaCyc database (JunGeng/Microbiota-D3), a genome-scale metabolic model of Bifidobacterium catenulatum DSM 16992 = JCM 1194 = LMG 11043: 5 reactions and 4 genes.

1. citrate synthase, EC 2.3.3.16, 2.3.3.1
   acetyl-CoA + oxaloacetate + H2O -> citrate + CoA + H+  (system)
   Genes: BBCT_RS02265 [WP_003835713.1]

2. citrate hydro-lyase;citrate dehydratase;citrate hydro-lyase (cis-aconitate-forming);aconitase;aconitate hydratase;Cytoplasmic aconitate hydratase
   citrate <-> cis-aconitate + H2O  (system)
   Genes: acnA [WP_047750655.1]

3. D-threo-isocitrate hydro-lyase (cis-aconitate-forming);aconitate hydratase;aconitase
   cis-aconitate + H2O <-> D-threo-isocitrate  (system)
   Genes: acnA [WP_047750655.1]

4. isocitrate dehydrogenase;NADP-dependent isocitrate dehydrogenase;NADP+-dependent isocitrate dehydrogenase, EC 1.1.1.42
   NADP+ + D-threo-isocitrate <-> 2-oxoglutarate + CO2 + NADPH  (system)
   Genes: BBCT_RS04500 [WP_003834925.1]

5. succinate dehydrogenase (quinone), EC 1.3.5.1
   ETR-Quinones + succinate -> ETR-Quinols + fumarate  (system)
   Genes: BBCT_RS03065 [WP_003836583.1]

Genes: BBCT_RS02265, acnA, BBCT_RS04500, BBCT_RS03065

Subsystem: TCA cycle VII (acetate-producers)